Pentose and glucuronate interconversions in Sphingomonas sp. Leaf34
Subsystem of Sphingomonas sp. Leaf34 (dtriadis/ModelSEEDpy), a genome-scale metabolic model of Sphingomonas sp. Leaf34. It holds 18 reactions and 17 genes.
The model file names no subsystems; reactions are grouped by the subsystem or pathway that their identifiers have in BiGG, VMH, KEGG or MetaCyc, so a group may be only a fragment of its pathway.

- 5-Dehydro-4-deoxy-D-glucuronate <=> 2,5-Diketo-3-deoxy-D-gluconate in the cytosol. 5-Dehydro-4-deoxy-D-glucuronate ketol-isomerase (EC 5.3.1.17), encoded by ASF00_RS05785.
- NAD + 2-keto-3-deoxygluconate <=> NADH + H+ + 2,5-Diketo-3-deoxy-D-gluconate in the cytosol. 2-Dehydro-3-deoxy-D-gluconate:NAD+ 5-oxidoreductase (EC 1.1.1.125, 1.1.1.127), encoded by ASF00_RS05790.
- NAD + Xylose <=> NADH + H+ + D-Xylonolactone in the cytosol. D-xylose:NAD+ 1-oxidoreductase (EC 1.1.1.121, 1.1.1.175), encoded by ASF00_RS10880.
- H2O + D-Xylonolactone => H+ + D-Xylonate in the cytosol. D-Xylonolactone lactonohydrolase (EC 3.1.1.68), encoded by ASF00_RS10885.
- D-Xylonate => H2O + 2-Dehydro-3-deoxy-D-xylonate in the cytosol. D-Xylonate hydro-lyase (EC 4.2.1.82), encoded by ASF00_RS10895.
- Xylose <=> D-Lyxulose in the cytosol. D-xylose aldose-ketose-isomerase (EC 5.3.1.5), encoded by ASF00_RS10915.
- ATP + D-Lyxulose => ADP + H+ + D-Xylulose5-phosphate in the cytosol. ATP:D-xylulose 5-phosphotransferase (EC 2.7.1.17), encoded by ASF00_RS10910.
- UTP + Glucose-1-phosphate => PPi + UDP-glucose in the cytosol. UTP:alpha-D-glucose-1-phosphate uridylyltransferase (EC 2.7.7.9), encoded by ASF00_RS12625.
- H2O + 2 NAD + UDP-glucose <=> 2 NADH + 3 H+ + UDPglucuronate in the cytosol. UDP-glucose:NAD+ 6-oxidoreductase (EC 1.1.1.22), encoded by ASF00_RS01330.
- D-Galacturonate <=> D-Tagaturonate in the cytosol. D-Galacturonate aldose-ketose-isomerase (EC 5.3.1.12), encoded by ASF00_RS05780.
- galacturonate <=> D-Tagaturonate in the cytosol. D-Galacturonate aldose-ketose-isomerase (EC 5.3.1.12), encoded by ASF00_RS05780.
- H2O + NADP + 2,5-Dioxopentanoate => NADPH + 2-Oxoglutarate + 2 H+ in the cytosol. 2,5-dioxopentanoate:NADP+ 5-oxidoreductase (EC 1.2.1.26, 1.2.1.3), encoded by ASF00_RS05970 or ASF00_RS08830.
- D-Altronate => H2O + 2-keto-3-deoxygluconate in the cytosol. D-altronate hydro-lyase (2-dehydro-3-deoxy-D-gluconate-forming) (EC 4.2.1.7), encoded by ASF00_RS05770.
- NAD + D-Mannonate <=> NADH + H+ + D-Fructuronate in the cytosol. D-Mannonate:NAD+ 5-oxidoreductase (EC 1.1.1.57), encoded by ASF00_RS05765.
- Glucuronate <=> D-Fructuronate in the cytosol. D-glucuronate aldose-ketose-isomerase (EC 5.3.1.12), encoded by ASF00_RS05780.
- NADP + L-Lyxitol <=> NADPH + H+ + L-Arabinose in the cytosol. L-Arabitol:NADP+ 1-oxidoreductase (EC 1.1.1.21), encoded by ASF00_RS02560.
- D-Mannonate => H2O + 2-keto-3-deoxygluconate in the cytosol. D-mannonate hydro-lyase (EC 4.2.1.8), encoded by ASF00_RS05945.
- NAD + Ribitol <=> NADH + H+ + D-Ribulose in the cytosol. Ribitol:NAD+ 2-oxidoreductase (EC 1.1.1.56), encoded by ASF00_RS07630.